One subsystem of model_Lplantarum_diamond_sampler (BioSystemsUM/merlinv4_paper), a genome-scale metabolic model of Lactiplantibacillus plantarum WCFS1: 118 reactions and 113 genes.

1. L-Homoserine + NADP+ <=> L-Aspartate 4-semialdehyde + NADPH + H+, EC 1.1.1.3
   NADP+ + L-Homoserine <-> H+ + L-Aspartate 4-semialdehyde + NADPH  (inside)
   Genes: lp_2535 or lp_0571

2. L-Homoserine + NAD+ <=> L-Aspartate 4-semialdehyde + NADH + H+, EC 1.1.1.3
   NAD+ + L-Homoserine <-> H+ + L-Aspartate 4-semialdehyde + NADH  (inside)
   Genes: lp_2535 or lp_0571

3. L-Aspartate 4-semialdehyde + Orthophosphate + NADP+ <=> 4-Phospho-L-aspartate + NADPH + H+, EC 1.2.1.11
   NADP+ + L-Aspartate 4-semialdehyde + Orthophosphate <-> H+ + 4-Phospho-L-aspartate + NADPH  (inside)
   Genes: lp_2570 or lp_1346

4. ATP + L-Aspartate <=> ADP + 4-Phospho-L-aspartate, EC 2.7.2.4
   L-Aspartate + ATP <-> ADP + 4-Phospho-L-aspartate  (inside)
   Genes: lp_0979

5. L-Aspartate 4-semialdehyde + Pyruvate <=> (2S,4S)-4-Hydroxy-2,3,4,5-tetrahydrodipicolinate + H2O, EC 4.3.3.7
   L-Aspartate 4-semialdehyde + Pyruvate <-> H2O + (2S,4S)-4-Hydroxy-2,3,4,5-tetrahydrodipicolinate  (inside)
   Genes: lp_2123 or lp_2685

6. 2,3,4,5-Tetrahydrodipicolinate + NADP+ + H2O <=> (2S,4S)-4-Hydroxy-2,3,4,5-tetrahydrodipicolinate + NADPH + H+, EC 1.17.1.8
   H2O + 2,3,4,5-Tetrahydrodipicolinate + NADP+ <-> H+ + NADPH + (2S,4S)-4-Hydroxy-2,3,4,5-tetrahydrodipicolinate  (inside)
   Genes: lp_1874

7. 2,3,4,5-Tetrahydrodipicolinate + NAD+ + H2O <=> (2S,4S)-4-Hydroxy-2,3,4,5-tetrahydrodipicolinate + NADH + H+, EC 1.17.1.8
   H2O + 2,3,4,5-Tetrahydrodipicolinate + NAD+ <-> H+ + NADH + (2S,4S)-4-Hydroxy-2,3,4,5-tetrahydrodipicolinate  (inside)
   Genes: lp_1874

8. D-Glycerate + ATP <=> 2-Phospho-D-glycerate + ADP, EC 2.7.1.165
   D-Glycerate + ATP <-> 2-Phospho-D-glycerate + ADP  (inside)
   Genes: lp_3266

9. 2-Phospho-D-glycerate <=> 3-Phospho-D-glycerate, EC 5.4.2.12, 5.4.2.11
   2-Phospho-D-glycerate <-> 3-Phospho-D-glycerate  (inside)
   Genes: lp_3170 or lp_0597

10. 3-Phospho-D-glycerate + NAD+ <=> 3-Phosphonooxypyruvate + NADH + H+, EC 1.1.1.95
   NAD+ + 3-Phospho-D-glycerate <-> 3-Phosphonooxypyruvate + H+ + NADH  (inside)
   Genes: lp_0203

11. O-Phospho-L-serine + 2-Oxoglutarate <=> 3-Phosphonooxypyruvate + L-Glutamate, EC 2.6.1.52
   O-Phospho-L-serine + 2-Oxoglutarate <-> 3-Phosphonooxypyruvate + L-Glutamate  (inside)
   Genes: lp_0204

12. tRNA(Glu) + L-Glutamate + ATP <=> L-Glutamyl-tRNA(Glu) + Diphosphate + AMP, EC 6.1.1.17, 6.1.1.24
   L-Glutamate + ATP + tRNA(Glu) <-> Diphosphate + L-Glutamyl-tRNA(Glu) + AMP  (inside)
   Genes: lp_0609

13. L-Glutamate <=> 4-Aminobutanoate + CO2, EC 4.1.1.15
   L-Glutamate <-> 4-Aminobutanoate + CO2  (inside)
   Genes: lp_3420

14. L-Glutamate + NADP+ + H2O <=> 2-Oxoglutarate + Ammonia + NADPH + H+, EC 1.4.1.4, 1.4.1.3, 1.4.1.13
   L-Glutamate + H2O + NADP+ <-> H+ + Ammonia + NADPH + 2-Oxoglutarate  (inside)
   Genes: lp_1169

15. 2-Oxoglutarate + CoA + NAD+ <=> Succinyl-CoA + CO2 + NADH + H+, EC 1.2.4.2, 2.3.1.61, 1.8.1.4
   NAD+ + 2-Oxoglutarate + CoA <-> H+ + NADH + Succinyl-CoA + CO2  (inside)
   Genes: lp_2151

16. Succinyl-CoA + NADPH + H+ <=> Succinate semialdehyde + NADP+ + CoA, EC 1.2.1.76
   H+ + NADPH + Succinyl-CoA <-> NADP+ + Succinate semialdehyde + CoA  (inside)
   Genes: lp_1665

17. Succinate semialdehyde + NADP+ + H2O <=> Succinate + NADPH + H+, EC 1.2.1.79, 1.2.1.16
   H2O + NADP+ + Succinate semialdehyde <-> H+ + Succinate + NADPH  (inside)
   Genes: lp_3092

18. N-Succinyl-LL-2,6-diaminoheptanedioate + H2O <=> Succinate + LL-2,6-Diaminoheptanedioate, EC 3.5.1.18
   H2O + N-Succinyl-LL-2,6-diaminoheptanedioate <-> LL-2,6-Diaminoheptanedioate + Succinate  (inside)
   Genes: lp_1923 or lp_2855

19. Succinate + NAD+ <=> Fumarate + NADH + H+, EC 1.3.1.6
   Succinate + NAD+ <-> H+ + Fumarate + NADH  (inside)
   Genes: lp_0146 or lp_1350

20. (S)-Malate <=> Fumarate + H2O, EC 4.2.1.2
   (S)-Malate <-> H2O + Fumarate  (inside)
   Genes: lp_1112 or lp_2830 or (lp_1090 and lp_1089)

21. LL-2,6-Diaminoheptanedioate <=> meso-2,6-Diaminoheptanedioate, EC 5.1.1.7
   LL-2,6-Diaminoheptanedioate <-> meso-2,6-Diaminoheptanedioate  (inside)
   Genes: lp_2185

22. meso-2,6-Diaminoheptanedioate <=> L-Lysine + CO2, EC 4.1.1.20
   meso-2,6-Diaminoheptanedioate <-> L-Lysine + CO2  (inside)
   Genes: lp_1713

23. L-Aspartate + 2-Oxoglutarate <=> Oxaloacetate + L-Glutamate, EC 2.6.1.1
   L-Aspartate + 2-Oxoglutarate <-> L-Glutamate + Oxaloacetate  (inside)
   Genes: lp_1280 or lp_1410

24. ATP + L-Glutamate + Ammonia <=> ADP + Orthophosphate + L-Glutamine, EC 6.3.1.2
   L-Glutamate + Ammonia + ATP <-> ADP + Orthophosphate + L-Glutamine  (inside)
   Genes: lp_1581

25. ATP + Oxaloacetate <=> ADP + Phosphoenolpyruvate + CO2, EC 4.1.1.49
   ATP + Oxaloacetate <-> Phosphoenolpyruvate + ADP + CO2  (inside)
   Genes: lp_3418

26. 2-Phospho-D-glycerate <=> Phosphoenolpyruvate + H2O, EC 4.2.1.11
   2-Phospho-D-glycerate <-> Phosphoenolpyruvate + H2O  (inside)
   Genes: lp_0792 or lp_1920

27. ATP + Pyruvate <=> ADP + Phosphoenolpyruvate, EC 2.7.1.40
   ATP + Pyruvate <-> Phosphoenolpyruvate + ADP  (inside)
   Genes: lp_1897

28. (S)-Malate + NAD+ <=> Oxaloacetate + NADH + H+, EC 1.1.1.37, 1.1.1.299
   NAD+ + (S)-Malate <-> H+ + NADH + Oxaloacetate  (inside)
   Genes: lp_3150 or lp_1082

29. ATP + Pyruvate + HCO3- <=> ADP + Orthophosphate + Oxaloacetate, EC 6.4.1.1
   ATP + Pyruvate + HCO3- <-> ADP + Orthophosphate + Oxaloacetate  (inside)
   Genes: lp_2136 or (lp_2136 and lp_1678)

30. (3S)-Citryl-CoA <=> Acetyl-CoA + Oxaloacetate, EC 4.1.3.34
   (3S)-Citryl-CoA <-> Oxaloacetate + Acetyl-CoA  (inside)
   Genes: lp_1108

31. ATP + Acetyl-CoA + HCO3- <=> ADP + Orthophosphate + Malonyl-CoA, EC 6.4.1.2
   ATP + HCO3- + Acetyl-CoA <-> ADP + Malonyl-CoA + Orthophosphate  (inside)
   Genes: lp_0589

32. Pyruvate + CoA + NAD+ <=> Acetyl-CoA + CO2 + NADH + H+, EC 1.2.4.1, 2.3.1.12, 1.8.1.4
   NAD+ + Pyruvate + CoA <-> H+ + NADH + CO2 + Acetyl-CoA  (inside)
   Genes: lp_2153 or lp_2154 or lp_2152 or lp_2151

33. Acetyl-CoA + Orthophosphate <=> CoA + Acetyl phosphate, EC 2.3.1.8
   Orthophosphate + Acetyl-CoA <-> Acetyl phosphate + CoA  (inside)
   Genes: lp_0807

34. ATP + Acetate <=> ADP + Acetyl phosphate, EC 2.7.2.1, 2.7.2.15
   Acetate + ATP <-> ADP + Acetyl phosphate  (inside)
   Genes: lp_0310 or lp_2242 or lp_0210

35. Acetyl-CoA + Formate <=> CoA + Pyruvate, EC 2.3.1.54
   Formate + Acetyl-CoA <-> Pyruvate + CoA  (inside)
   Genes: lp_3313

36. (R)-Lactate + NAD+ <=> Pyruvate + NADH + H+, EC 1.1.1.28
   NAD+ + (R)-Lactate <-> H+ + NADH + Pyruvate  (inside)
   Genes: lp_0874 or lp_2057

37. 2-Aminoethylphosphonate + Pyruvate <=> Phosphonoacetaldehyde + L-Alanine, EC 2.6.1.37
   Pyruvate + 2-Aminoethylphosphonate <-> Phosphonoacetaldehyde + L-Alanine  (inside)
   Genes: lp_0710

38. Phosphonoacetaldehyde + H2O <=> Acetaldehyde + Orthophosphate, EC 3.11.1.1
   H2O + Phosphonoacetaldehyde <-> Acetaldehyde + Orthophosphate  (inside)
   Genes: lp_0711

39. Acetaldehyde + NAD+ + H2O <=> Acetate + NADH + H+, EC 1.2.1.5, 1.2.1.3
   H2O + Acetaldehyde + NAD+ <-> H+ + Acetate + NADH  (inside)
   Genes: lp_2873

40. O-Acetyl-L-serine + Hydrogen sulfide <=> L-Cysteine + Acetate, EC 2.5.1.65, 2.5.1.47
   Hydrogen sulfide + O-Acetyl-L-serine <-> Acetate + L-Cysteine  (inside)
   Genes: lp_2536 or lp_0256

41. Ethanol + NAD+ <=> Acetaldehyde + NADH + H+, EC 1.1.1.71, 1.1.1.1
   NAD+ + Ethanol <-> H+ + Acetaldehyde + NADH  (inside)
   Genes: lp_2873

42. (S)-Lactate + NAD+ <=> Pyruvate + NADH + H+, EC 1.1.1.27
   NAD+ + (S)-Lactate <-> H+ + NADH + Pyruvate  (inside)
   Genes: lp_0350 or lp_0537 or lp_1245 or lp_2349 or lp_1101

43. (S)-Malate + NAD+ <=> Pyruvate + CO2 + NADH + H+, EC 1.1.1.38, 1.1.1.39
   NAD+ + (S)-Malate <-> H+ + NADH + Pyruvate + CO2  (inside)
   Genes: lp_1105

44. L-Serine + Acetyl-CoA <=> O-Acetyl-L-serine + CoA, EC 2.3.1.30
   L-Serine + Acetyl-CoA <-> O-Acetyl-L-serine + CoA  (inside)
   Genes: lp_0254

45. ATP + 3-Phospho-D-glycerate <=> ADP + 3-Phospho-D-glyceroyl phosphate, EC 2.7.2.3
   ATP + 3-Phospho-D-glycerate <-> ADP + 3-Phospho-D-glyceroyl phosphate  (inside)
   Genes: lp_0790

46. D-Glyceraldehyde 3-phosphate + Orthophosphate + NAD+ <=> 3-Phospho-D-glyceroyl phosphate + NADH + H+, EC 1.2.1.59, 1.2.1.12
   NAD+ + Orthophosphate + D-Glyceraldehyde 3-phosphate <-> H+ + NADH + 3-Phospho-D-glyceroyl phosphate  (inside)
   Genes: lp_0789

47. D-Glucose 1-phosphate <=> alpha-D-Glucose 6-phosphate, EC 5.4.2.2, 5.4.2.5
   D-Glucose 1-phosphate <-> alpha-D-Glucose 6-phosphate  (inside)
   Genes: lp_0764

48. alpha-D-Glucose 6-phosphate <=> beta-D-Glucose 6-phosphate, EC 5.3.1.9, 5.1.3.15
   alpha-D-Glucose 6-phosphate <-> beta-D-Glucose 6-phosphate  (inside)
   Genes: lp_2502

49. beta-D-Glucose 6-phosphate <=> beta-D-Fructose 6-phosphate, EC 5.3.1.9
   beta-D-Glucose 6-phosphate <-> beta-D-Fructose 6-phosphate  (inside)
   Genes: lp_2502

50. Sedoheptulose 7-phosphate + D-Glyceraldehyde 3-phosphate <=> D-Erythrose 4-phosphate + beta-D-Fructose 6-phosphate, EC 2.2.1.2
   Sedoheptulose 7-phosphate + D-Glyceraldehyde 3-phosphate <-> beta-D-Fructose 6-phosphate + D-Erythrose 4-phosphate  (inside)
   Genes: lp_3539

51. Sedoheptulose 1,7-bisphosphate <=> Glycerone phosphate + D-Erythrose 4-phosphate, EC 4.1.2.13
   Sedoheptulose 1,7-bisphosphate <-> Glycerone phosphate + D-Erythrose 4-phosphate  (inside)
   Genes: lp_0330

52. D-Fructose 1-phosphate <=> Glycerone phosphate + D-Glyceraldehyde, EC 4.1.2.13
   D-Fructose 1-phosphate <-> D-Glyceraldehyde + Glycerone phosphate  (inside)
   Genes: lp_0330

53. D-Glyceraldehyde 3-phosphate <=> Glycerone phosphate, EC 5.3.1.1
   D-Glyceraldehyde 3-phosphate <-> Glycerone phosphate  (inside)
   Genes: lp_0791

54. beta-D-Fructose 1,6-bisphosphate <=> Glycerone phosphate + D-Glyceraldehyde 3-phosphate, EC 4.1.2.13
   beta-D-Fructose 1,6-bisphosphate <-> Glycerone phosphate + D-Glyceraldehyde 3-phosphate  (inside)
   Genes: lp_0330

55. D-Fructose 1,6-bisphosphate <=> Glycerone phosphate + D-Glyceraldehyde 3-phosphate, EC 4.1.2.13
   D-Fructose 1,6-bisphosphate <-> Glycerone phosphate + D-Glyceraldehyde 3-phosphate  (inside)
   Genes: lp_0330

56. L-Rhamnulose 1-phosphate <=> Glycerone phosphate + (S)-Lactaldehyde, EC 4.1.2.19
   L-Rhamnulose 1-phosphate <-> Glycerone phosphate + (S)-Lactaldehyde  (inside)
   Genes: lp_3592

57. Sedoheptulose 7-phosphate + D-Glyceraldehyde 3-phosphate <=> D-Ribose 5-phosphate + D-Xylulose 5-phosphate, EC 2.2.1.1
   Sedoheptulose 7-phosphate + D-Glyceraldehyde 3-phosphate <-> D-Xylulose 5-phosphate + D-Ribose 5-phosphate  (inside)
   Genes: lp_1083 or lp_3135 or lp_3538

58. D-Ribose 5-phosphate <=> D-Ribulose 5-phosphate, EC 5.3.1.6
   D-Ribose 5-phosphate <-> D-Ribulose 5-phosphate  (inside)
   Genes: lp_0602

59. 6-Phospho-D-gluconate + NAD+ <=> D-Ribulose 5-phosphate + CO2 + NADH + H+, EC 1.1.1.343, 1.1.1.351
   NAD+ + 6-Phospho-D-gluconate <-> H+ + NADH + D-Ribulose 5-phosphate + CO2  (inside)
   Genes: lp_1541 or lp_1251

60. D-Ribulose 5-phosphate <=> D-Xylulose 5-phosphate, EC 5.1.3.1
   D-Ribulose 5-phosphate <-> D-Xylulose 5-phosphate  (inside)
   Genes: lp_1621

61. L-Ribulose 5-phosphate <=> D-Xylulose 5-phosphate, EC 5.1.3.4
   L-Ribulose 5-phosphate <-> D-Xylulose 5-phosphate  (inside)
   Genes: lp_3555

62. D-Fructose 6-phosphate + D-Glyceraldehyde 3-phosphate <=> D-Erythrose 4-phosphate + D-Xylulose 5-phosphate, EC 2.2.1.1
   D-Fructose 6-phosphate + D-Glyceraldehyde 3-phosphate <-> D-Xylulose 5-phosphate + D-Erythrose 4-phosphate  (inside)
   Genes: lp_1083 or lp_3135 or lp_3538

63. beta-D-Fructose 6-phosphate + D-Glyceraldehyde 3-phosphate <=> D-Erythrose 4-phosphate + D-Xylulose 5-phosphate, EC 2.2.1.1
   beta-D-Fructose 6-phosphate + D-Glyceraldehyde 3-phosphate <-> D-Xylulose 5-phosphate + D-Erythrose 4-phosphate  (inside)
   Genes: lp_3135 or lp_3538 or lp_1083

64. 6-Phospho-D-gluconate + NADP+ <=> D-Ribulose 5-phosphate + CO2 + NADPH + H+, EC 1.1.1.44, 1.1.1.351
   NADP+ + 6-Phospho-D-gluconate <-> H+ + NADPH + D-Ribulose 5-phosphate + CO2  (inside)
   Genes: lp_1541 or lp_1251

65. ATP + D-Ribose 5-phosphate <=> AMP + 5-Phospho-alpha-D-ribose 1-diphosphate, EC 2.7.6.1
   ATP + D-Ribose 5-phosphate <-> AMP + 5-Phospho-alpha-D-ribose 1-diphosphate  (inside)
   Genes: lp_2166 or lp_0471

66. ATP + beta-D-Fructose 6-phosphate <=> ADP + beta-D-Fructose 1,6-bisphosphate, EC 2.7.1.11
   ATP + beta-D-Fructose 6-phosphate <-> beta-D-Fructose 1,6-bisphosphate + ADP  (inside)
   Genes: lp_1898

67. alpha-D-Glucose 6-phosphate <=> beta-D-Fructose 6-phosphate, EC 5.3.1.9
   alpha-D-Glucose 6-phosphate <-> beta-D-Fructose 6-phosphate  (inside)
   Genes: lp_2502

68. beta-D-Glucose 6-phosphate + NADP+ <=> D-Glucono-1,5-lactone 6-phosphate + NADPH + H+, EC 1.1.1.49, 1.1.1.363
   beta-D-Glucose 6-phosphate + NADP+ <-> D-Glucono-1,5-lactone 6-phosphate + H+ + NADPH  (inside)
   Genes: lp_2681

69. ATP + beta-D-Glucose <=> ADP + beta-D-Glucose 6-phosphate, EC 2.7.1.2, 2.7.1.1
   ATP + beta-D-Glucose <-> beta-D-Glucose 6-phosphate + ADP  (inside)
   Genes: lp_1573

70. ATP + alpha-D-Glucose <=> ADP + alpha-D-Glucose 6-phosphate, EC 2.7.1.2, 2.7.1.1
   alpha-D-Glucose + ATP <-> ADP + alpha-D-Glucose 6-phosphate  (inside)
   Genes: lp_1573

71. 2,4,5-Trichloro-2,5-cyclohexadiene-1-ol <=> 2,5-Dichlorophenol + Hydrochloric acid
   2,4,5-Trichloro-2,5-cyclohexadiene-1-ol <-> 2,5-Dichlorophenol + Hydrochloric acid  (inside)

72. Chloroacetic acid + H2O <=> Glycolate + Hydrochloric acid, EC 3.8.1.3, 3.8.1.2
   H2O + Chloroacetic acid <-> Glycolate + Hydrochloric acid  (inside)
   Genes: lp_2835

73. 2-Chloro-2,5-dihydro-5-oxofuran-2-acetate <=> cis-4-Carboxymethylenebut-2-en-4-olide + Hydrochloric acid
   2-Chloro-2,5-dihydro-5-oxofuran-2-acetate <-> cis-4-Carboxymethylenebut-2-en-4-olide + Hydrochloric acid  (inside)

74. 1,2,4-Trichlorobenzene + Hydrochloric acid <=> 1,3,4,6-Tetrachloro-1,4-cyclohexadiene
   Hydrochloric acid + 1,2,4-Trichlorobenzene <-> 1,3,4,6-Tetrachloro-1,4-cyclohexadiene  (inside)

75. 5-(N-Methyl-4,5-dihydro-1H-pyrrol-2-yl)pyridin-2-ol + H2O <=> 6-Hydroxypseudooxynicotine, EC 1.5.3.5, 1.5.3.6
   H2O + 5-(N-Methyl-4,5-dihydro-1H-pyrrol-2-yl)pyridin-2-ol <-> 6-Hydroxypseudooxynicotine  (inside)

76. Pyridoxine + Oxygen <=> Pyridoxal + Hydrogen peroxide, EC 1.4.3.5, 1.1.3.12
   Oxygen + Pyridoxine <-> Pyridoxal + Hydrogen peroxide  (inside)
   Genes: lp_0030

77. Pyridoxamine + H2O + Oxygen <=> Pyridoxal + Ammonia + Hydrogen peroxide, EC 1.4.3.5
   H2O + Oxygen + Pyridoxamine <-> Ammonia + Pyridoxal + Hydrogen peroxide  (inside)
   Genes: lp_0030

78. Pyridoxine + NADP+ <=> Pyridoxal + NADPH + H+, EC 1.1.1.65
   NADP+ + Pyridoxine <-> H+ + NADPH + Pyridoxal  (inside)
   Genes: lp_0137

79. 4-Carboxy-2-hydroxy-6-methoxy-6-oxohexa-2,4-dienoate <=> 2-Pyrone-4,6-dicarboxylate + Methanol
   4-Carboxy-2-hydroxy-6-methoxy-6-oxohexa-2,4-dienoate <-> 2-Pyrone-4,6-dicarboxylate + Methanol  (inside)

80. 2,3-Dihydroxybenzoate <=> Catechol + CO2, EC 4.1.1.46
   2,3-Dihydroxybenzoate <-> Catechol + CO2  (inside)
   Genes: lp_3427

81. cis-3-Chloro-2-propene-1-ol + NAD+ <=> cis-3-Chloroallyl aldehyde + NADH + H+, EC 1.1.1.1
   cis-3-Chloro-2-propene-1-ol + NAD+ <-> H+ + NADH + cis-3-Chloroallyl aldehyde  (inside)
   Genes: lp_2873

82. cis-3-Chloroallyl aldehyde + H2O <=> cis-3-Chloroacrylic acid + 2 H+, EC 1.2.1.3
   H2O + cis-3-Chloroallyl aldehyde <-> 2 H+ + cis-3-Chloroacrylic acid  (inside)
   Genes: lp_2873

83. (2R,3R)-3-Methylglutamyl-5-semialdehyde-N6-lysine <=> L-Pyrrolysine + H2O
   (2R,3R)-3-Methylglutamyl-5-semialdehyde-N6-lysine <-> H2O + L-Pyrrolysine  (inside)

84. (2-Naphthyl)methanol + NAD+ <=> 2-Naphthaldehyde + NADH + H+, EC 1.1.1.1
   (2-Naphthyl)methanol + NAD+ <-> H+ + NADH + 2-Naphthaldehyde  (inside)
   Genes: lp_2873

85. myo-Inositol + NAD+ <=> 2,4,6/3,5-Pentahydroxycyclohexanone + NADH + H+, EC 1.1.1.18
   myo-Inositol + NAD+ <-> H+ + 2,4,6/3,5-Pentahydroxycyclohexanone + NADH  (inside)
   Genes: lp_3612 or lp_3606 or lp_3608 or lp_3605

86. scyllo-Inositol + NADP+ <=> 2,4,6/3,5-Pentahydroxycyclohexanone + NADPH + H+, EC 1.1.1.371
   NADP+ + scyllo-Inositol <-> H+ + 2,4,6/3,5-Pentahydroxycyclohexanone + NADPH  (inside)
   Genes: lp_1161

87. 2,4,6/3,5-Pentahydroxycyclohexanone <=> 3D-3,5/4-Trihydroxycyclohexane-1,2-dione + H2O, EC 4.2.1.44
   2,4,6/3,5-Pentahydroxycyclohexanone <-> H2O + 3D-3,5/4-Trihydroxycyclohexane-1,2-dione  (inside)
   Genes: lp_3607

88. 3D-3,5/4-Trihydroxycyclohexane-1,2-dione + H2O <=> 5-Deoxy-D-glucuronate, EC 3.7.1.22
   H2O + 3D-3,5/4-Trihydroxycyclohexane-1,2-dione <-> 5-Deoxy-D-glucuronate  (inside)
   Genes: lp_0849

89. 2-Carboxy-2,5-dihydro-5-oxofuran-2-acetate <=> 2-Oxo-2,3-dihydrofuran-5-acetate + CO2, EC 4.1.1.44
   2-Carboxy-2,5-dihydro-5-oxofuran-2-acetate <-> 2-Oxo-2,3-dihydrofuran-5-acetate + CO2  (inside)
   Genes: lp_2852

90. trans-3-Chloro-2-propene-1-ol + NAD+ <=> trans-3-Chloroallyl aldehyde + NADH + H+, EC 1.1.1.1
   trans-3-Chloro-2-propene-1-ol + NAD+ <-> H+ + trans-3-Chloroallyl aldehyde + NADH  (inside)
   Genes: lp_2873

91. trans-3-Chloroallyl aldehyde + H2O <=> trans-3-Chloroacrylic acid + 2 H+, EC 1.2.1.3
   H2O + trans-3-Chloroallyl aldehyde <-> 2 H+ + trans-3-Chloroacrylic acid  (inside)
   Genes: lp_2873

92. ATP + L-Homoserine <=> ADP + O-Phospho-L-homoserine, EC 2.7.1.39
   ATP + L-Homoserine <-> ADP + O-Phospho-L-homoserine  (inside)
   Genes: lp_0572

93. ATP + Propanoyl-CoA + HCO3- <=> ADP + Orthophosphate + (S)-Methylmalonyl-CoA, EC 6.4.1.3
   ATP + Propanoyl-CoA + HCO3- <-> ADP + Orthophosphate + (S)-Methylmalonyl-CoA  (inside)
   Genes: lp_0590

94. Glutathione + Formaldehyde <=> S-(Hydroxymethyl)glutathione, EC 4.4.1.22
   Formaldehyde + Glutathione <-> S-(Hydroxymethyl)glutathione  (inside)

95. 1D-chiro-Inositol + NAD+ <=> 1-Keto-D-chiro-inositol + NADH + H+, EC 1.1.1.369
   NAD+ + 1D-chiro-Inositol <-> H+ + 1-Keto-D-chiro-inositol + NADH  (inside)
   Genes: lp_3606

96. L-Rhamnose <=> L-Rhamnulose, EC 5.3.1.14
   L-Rhamnose <-> L-Rhamnulose  (inside)
   Genes: lp_3593

97. ATP + L-Rhamnulose <=> ADP + L-Rhamnulose 1-phosphate, EC 2.7.1.5
   L-Rhamnulose + ATP <-> ADP + L-Rhamnulose 1-phosphate  (inside)
   Genes: lp_3595

98. (S)-Malate <=> (S)-Lactate + CO2, EC 4.1.1.101
   (S)-Malate <-> (S)-Lactate + CO2  (inside)
   Genes: lp_1118

99. N-Methylmyosmine + H2O <=> Pseudooxynicotine
   H2O + N-Methylmyosmine <-> Pseudooxynicotine  (inside)

100. (2R)-3-Sulfolactate + NAD+ <=> 3-Sulfopyruvate + NADH + H+, EC 1.1.1.37, 1.1.1.337
   (2R)-3-Sulfolactate + NAD+ <-> H+ + NADH + 3-Sulfopyruvate  (inside)
   Genes: lp_1082 or lp_3150

101. Benzoyl phosphate + H2O <=> Benzoate + Orthophosphate, EC 3.6.1.7
   H2O + Benzoyl phosphate <-> Benzoate + Orthophosphate  (inside)
   Genes: lp_1554

102. 4-Hydroxyphenylacetate + Oxygen + NADH + H+ <=> 3,4-Dihydroxyphenylacetate + NAD+ + H2O, EC 1.14.14.9
   Oxygen + H+ + 4-Hydroxyphenylacetate + NADH <-> H2O + 3,4-Dihydroxyphenylacetate + NAD+  (inside)
   Genes: lp_0070

103. 2,6-Dihydroxypseudooxynicotine <=> 2,6-Dihydroxy-N-methylmyosmine + H2O
   2,6-Dihydroxypseudooxynicotine <-> H2O + 2,6-Dihydroxy-N-methylmyosmine  (inside)

104. Trichloroethanol <=> Chloral
   Trichloroethanol <-> Chloral  (inside)

105. alpha-D-Glucose <=> beta-D-Glucose, EC 5.1.3.3
   alpha-D-Glucose <-> beta-D-Glucose  (inside)
   Genes: lp_1731 or lp_3487

106. Chloroacetaldehyde + NAD+ + H2O <=> Chloroacetic acid + NADH + H+, EC 1.2.1.3
   H2O + NAD+ + Chloroacetaldehyde <-> H+ + NADH + Chloroacetic acid  (inside)
   Genes: lp_2873

107. 1-Hydroxymethylnaphthalene + NAD+ <=> 1-Naphthaldehyde + NADH + H+, EC 1.1.1.1
   1-Hydroxymethylnaphthalene + NAD+ <-> H+ + 1-Naphthaldehyde + NADH  (inside)
   Genes: lp_2873

108. 9alpha-Hydroxyandrosta-1,4-diene-3,17-dione <=> 3-Hydroxy-9,10-secoandrosta-1,3,5(10)-triene-9,17-dione
   9alpha-Hydroxyandrosta-1,4-diene-3,17-dione <-> 3-Hydroxy-9,10-secoandrosta-1,3,5(10)-triene-9,17-dione  (inside)

109. 2 2,3,6-Trihydroxypyridine + 2 Oxygen <=> Blue pigment + 2 Hydrogen peroxide
   2 Oxygen + 2 2,3,6-Trihydroxypyridine <-> Blue pigment + 2 Hydrogen peroxide  (inside)

110. ATP + Sulfate <=> Diphosphate + Adenylyl sulfate, EC 2.7.7.4
   ATP + Sulfate <-> Diphosphate + Adenylyl sulfate  (inside)
   Genes: lp_1378

111. 3'-Phosphoadenylyl sulfate + H2O <=> Adenylyl sulfate + Orthophosphate, EC 3.1.3.7
   H2O + 3'-Phosphoadenylyl sulfate <-> Orthophosphate + Adenylyl sulfate  (inside)
   Genes: lp_1380 or lp_2279

112. ATP + Adenylyl sulfate <=> ADP + 3'-Phosphoadenylyl sulfate, EC 2.7.1.25
   ATP + Adenylyl sulfate <-> ADP + 3'-Phosphoadenylyl sulfate  (inside)
   Genes: lp_1379

113. D-Allose 6-phosphate <=> D-Allulose 6-phosphate, EC 5.3.1.6
   D-Allose 6-phosphate <-> D-Allulose 6-phosphate  (inside)
   Genes: lp_0602 or lp_0354

114. 1-Carboxybiuret <=> Biuret + CO2
   1-Carboxybiuret <-> CO2 + Biuret  (inside)

115. ATP + D-Fructose 6-phosphate <=> ADP + D-Fructose 1,6-bisphosphate, EC 2.7.1.11
   ATP + D-Fructose 6-phosphate <-> ADP + D-Fructose 1,6-bisphosphate  (inside)
   Genes: lp_1898

116. L-Serine + 5,6,7,8-Tetrahydromethanopterin <=> 5,10-Methylenetetrahydromethanopterin + Glycine + H2O, EC 2.1.2.1
   5,6,7,8-Tetrahydromethanopterin + L-Serine <-> 5,10-Methylenetetrahydromethanopterin + Glycine + H2O  (inside)
   Genes: lp_2375

117. 5,10-Methylenetetrahydrofolate + Glycine + H2O <=> Tetrahydrofolate + L-Serine, EC 2.1.2.1
   Glycine + H2O + 5,10-Methylenetetrahydrofolate <-> L-Serine + Tetrahydrofolate  (inside)
   Genes: lp_2375

118. Tetrahydrofolate + Formate + ATP <=> ADP + Orthophosphate + 10-Formyltetrahydrofolate, EC 6.3.4.3
   ATP + Formate + Tetrahydrofolate <-> ADP + Orthophosphate + 10-Formyltetrahydrofolate  (inside)
   Genes: lp_1779

Genes: lp_0589, lp_2535, lp_0571, lp_3266, lp_3170, lp_0597, lp_0764, lp_2502, lp_2873, lp_0030, lp_3427, lp_3418, lp_2375, lp_2151, lp_3150, lp_1082, lp_2153, lp_2154, lp_2152, lp_0330, lp_3555, lp_0310, lp_2242, lp_0210, lp_1665, lp_3612, lp_3606, lp_3608, lp_3605, lp_0791, lp_1923, lp_2855, lp_2852, lp_2136, lp_1678, lp_0807, lp_2185, lp_1573, lp_1541, lp_1251, lp_0609, lp_3420, lp_3539, lp_0146, lp_1350, lp_0602, lp_0572, lp_0849, lp_0590, lp_2835, lp_0203, lp_2681, lp_0874, lp_2057, lp_0711, lp_0710, lp_3593, lp_1161, lp_1169, lp_0790, lp_1621, lp_3592, lp_2570, lp_1346, lp_3595, lp_1118, lp_1112, lp_2830, lp_1090, lp_1089, lp_1083, lp_3135, lp_3538, lp_1779, lp_1280, lp_1410, lp_1380, lp_2279, lp_3313, lp_1713, lp_0350, lp_0537, lp_1245, lp_2349, lp_1101, lp_1554, lp_0070, lp_1898, lp_1731, lp_3487, lp_0792, lp_1920, lp_1874, lp_3607, lp_1105, lp_1897, lp_1379, lp_0254, lp_0137, lp_0204, lp_0979, lp_2536, lp_0256, lp_1378, lp_0354, lp_2123, lp_2685, lp_3092, lp_0789, lp_2166, lp_0471, lp_1108, lp_1581

Subsystem: Microbial metabolism in diverse environments